Pathway: O-Antigen repeat unit biosynthesis - Mycobacteroides abscessus ATCC 19977
KEGG pathway mab00542
Organism: Mycobacteroides abscessus ATCC 19977 (Prokaryotes > Bacteria > Actinomycetota > Mycobacteroides)
The steps and any description are KEGG's general ones. This genome's genes are matched to them by orthology.
Class: Metabolism > Glycan biosynthesis and metabolism

O-antigen is a repetitive glycan polymer synthesized as the most variable part in the lipopolysaccharide (LPS) biosynthesis (map00541). Structural diversity of O-antigen repeat units results from genetic diversity as summarized here for completely sequenced Escherichia coli genomes, many of which are for pathogenic strains.

Genes:
MAB_1445: Putative undecaprenyl-phosphate alpha-N-acetylglucosaminyltransferase [K02851; EC 2.7.8.33, 2.7.8.35]
